De Novo Triacylglycerol Biosynthesis TG(20:4(5Z,8Z,11Z,14Z)/18:3(9Z,12Z,15Z)/20:4(5Z,8Z,11Z,14Z)) (PW158855)

Organism: Bos taurus
Category: Metabolic
Propagated by homology from PW025790

Summary:
A triglyceride (TG, triacylglycerol, TAG, or triacylglyceride) is an ester derived from glycerol and three fatty acids. Triglycerides are the main constituents of body fat in humans and other animals, as well as vegetable fat. They are also present in the blood to enable the bidirectional transference of adipose fat and blood glucose from the liver, and are a major component of human skin oils. (Wikipedia) De novo biosynthesis of triglycerides is also known as the phosphatidic acid pathway, and it is mainly associated with the liver and adipose tissue. All membrane-localized enzymes are coloured dark green in the image. First, dihydroxyacetone phosphate (or glycerone phosphate) from glycolysis is used by the cytosolic enzyme glycerol-3-phosphate dehydrogenase [NAD(+)] to synthesize sn-glycerol 3-phosphate. Second, the mitochondrial outer membrane enzyme glycerol-3-phosphate acyltransferase esterifies an acyl-group to the sn-1 position of sn-glycerol 3-phosphate to form 1-acyl-sn-glycerol 3-phosphate (lysophosphatidic acid or LPA). The next three steps are localized to the endoplasmic reticulum membrane. The enzyme 1-acyl-sn-glycerol-3-phosphate acyltransferase converts LPA into phosphatidic acid (1,2-diacyl-sn-glycerol 3-phosphate) by esterifying an acyl-group to the sn-2 position of the glycerol backbone. Next, magnesium-dependent phosphatidate phosphatase catalyzes the conversion of phosphatidic acid into diacylglycerol. Last, the enzyme diacylglycerol O-acyltransferase synthesizes triacylglycerol from diacylglycerol and a fatty acyl-CoA.

Reactions among these elements:
1. Dihydroxyacetone phosphate + NADH => Glycerol 3-phosphate + NAD; catalysed by Glycerol-3-phosphate dehydrogenase [NAD(+)], cytoplasmic (GPD1)
2. Arachidonyl-CoA + Glycerol 3-phosphate => Coenzyme A + LysoPA(20:4(5Z,8Z,11Z,14Z)/0:0); catalysed by Glycerol-3-phosphate acyltransferase (GNPAT)
3. LysoPA(20:4(5Z,8Z,11Z,14Z)/0:0) + α-Linolenoyl-CoA => Coenzyme A + PA(20:4(5Z,8Z,11Z,14Z)/18:3(9Z,12Z,15Z)); catalysed by 1-Acyl-sn-glycerol-3-phosphate acyltransferase
4. PA(20:4(5Z,8Z,11Z,14Z)/18:3(9Z,12Z,15Z)) + Water => DG(20:4(5Z,8Z,11Z,14Z)/18:3(9Z,12Z,15Z)/0:0) + Phosphate; catalysed by Phosphatidate phosphatase
5. DG(20:4(5Z,8Z,11Z,14Z)/18:3(9Z,12Z,15Z)/0:0) + Arachidonyl-CoA => TG(20:4(5Z,8Z,11Z,14Z)/18:3(9Z,12Z,15Z)/20:4(5Z,8Z,11Z,14Z)) + Coenzyme A; catalysed by Diacylglycerol O-acyltransferase

Proteins:
Glycerol-3-phosphate dehydrogenase [NAD(+)], cytoplasmic (GPD1, Q5EA88)

Metabolites:
Arachidonyl-CoA; Coenzyme A; DG(20:4(5Z,8Z,11Z,14Z)/18:3(9Z,12Z,15Z)/0:0); Dihydroxyacetone phosphate; Glycerol 3-phosphate; Hydrogen Ion; LysoPA(20:4(5Z,8Z,11Z,14Z)/0:0); NAD; NADH; PA(20:4(5Z,8Z,11Z,14Z)/18:3(9Z,12Z,15Z)); Phosphate; TG(20:4(5Z,8Z,11Z,14Z)/18:3(9Z,12Z,15Z)/20:4(5Z,8Z,11Z,14Z)); Water; α-Linolenoyl-CoA